Pathway: Phosphonate and phosphinate metabolism - Salmonella enterica subsp. enterica serovar Enteritidis EC20090135
KEGG pathway sena00440
Organism: Salmonella enterica subsp. enterica serovar Enteritidis EC20090135 (Prokaryotes > Bacteria > Enterobacteria > Salmonella)
Derived from the reference map by orthology, which does not show that the pathway is active here.
Class: Metabolism > Metabolism of other amino acids

[Reactions]
  Phosphonoacetaldehyde => Acetaldehyde. Phosphonoacetaldehyde + H2O <=> Acetaldehyde + Orthophosphate (R00747, EC 3.11.1.1). Catalysed by phosphonoacetaldehyde hydrolase: AU38_02115.
  2-Aminoethylphosphonate => Phosphonoacetaldehyde. 2-Aminoethylphosphonate + Pyruvate <=> Phosphonoacetaldehyde + L-Alanine (R04152, EC 2.6.1.37). Catalysed by 2-aminoethylphosphonate-pyruvate transaminase: AU38_02110.
  2-Aminoethylphosphonate => 2-Acetamidoethylphosphonate. Acetyl-CoA + 2-Aminoethylphosphonate <=> 2-Acetamidoethylphosphonate + CoA (R11479, EC 2.3.1.280). Catalysed by (aminoalkyl)phosphonate N-acetyltransferase / [protein]-L-lysine N-acetyltransferase: AU38_20970.
